One subsystem of The Consensus Genome-Scale Metabolic Model of Yeast (KingriderHossein/auxoyeast-repro), a genome-scale metabolic model of an organism or community that the file does not name: 213 reactions and 31 genes (part 1 of 2).

1. 4PP-IP5 depyrophosphorylation to IP6, EC 2.7.4.21, 2.7.4.24, 3.6.1.52, 3.6.1.60
   4-diphospho-1D-myo-inositol pentakisphosphate + H2O → H+ + myo-inositol hexakisphosphate + phosphate  (cytoplasm)
   Genes: VIP1 or DDP1
   Note: NOTES: model.S(601,56) curated (PR #222) | rxnDirection curated (PR #227)

2. 5-diphosphoinositol-1,2,3,4,6-pentakisphosphate diphosphohydrolase, EC 3.6.1.52, 3.6.1.60
   5-diphospho-1D-myo-inositol pentakisphosphate + H2O → H+ + myo-inositol hexakisphosphate + phosphate  (cytoplasm)
   Genes: DDP1
   Note: NOTES: model.S(601,65) curated (PR #222)

3. 5PP-IP5 pyrophosphorylation to 4,5-PP2-IP4, EC 2.7.4.21, 2.7.4.24
   5-diphospho-1D-myo-inositol pentakisphosphate + 2 H+ + phosphate ⇌ 4,5-bis(diphospho)-1D-myo-inositol tetrakisphosphate + H2O  (cytoplasm)
   Genes: VIP1

4. 5PP-IP5 pyrophosphorylation to 5,6-PP2-IP4, EC 2.7.4.21, 2.7.4.24
   5-diphospho-1D-myo-inositol pentakisphosphate + 2 H+ + phosphate ⇌ 5,6-bis(diphospho)-1D-myo-inositol tetrakisphosphate + H2O  (cytoplasm)
   Genes: VIP1

5. diphosphoinositol-1,3,4,6-tetrakisphosphate diphosphohydrolase, EC 3.6.1.52, 3.6.1.60
   5,6-bis(diphospho)-1D-myo-inositol tetrakisphosphate + 3 H2O → 3 H+ + myo-inositol 1,3,4,5,6-pentakisphosphate + 3 phosphate  (cytoplasm)
   Genes: DDP1
   Note: NOTES: model.S(601,314) curated (PR #222)

6. 6PP-IP5 depyrophosphorylation to IP6, EC 2.7.4.21, 2.7.4.24, 3.6.1.52, 3.6.1.60
   6-diphospho-1D-myo-inositol pentakisphosphate + H2O → H+ + myo-inositol hexakisphosphate + phosphate  (cytoplasm)
   Genes: VIP1 or DDP1
   Note: NOTES: model.S(601,75) curated (PR #222) | rxnDirection curated (PR #227)

7. myo-inositol-1-phosphate synthase, EC 5.5.1.4
   D-glucose 6-phosphate → 1D-myo-inositol 1-phosphate  (cytoplasm)
   Genes: INO1

8. myo-inositol 1-phosphatase, EC 3.1.3.25
   1D-myo-inositol 1-phosphate + H2O → myo-inositol + phosphate  (cytoplasm)
   Genes: INM2 or INM1

9. PI synthase (1-16:0, 2-16:1), ER membrane, EC 2.7.8.11
   CDP-diacylglycerol (1-16:0, 2-16:1) + myo-inositol → 2 H+ + CMP + 1-phosphatidyl-1D-myo-inositol (1-16:0, 2-16:1)  (endoplasmic reticulum membrane)
   Genes: PIS1
   Note: NOTES: model.S(1281,1146) curated (PR #222)

10. PI synthase (1-16:1, 2-16:1), ER membrane, EC 2.7.8.11
   CDP-diacylglycerol (1-16:1, 2-16:1) + myo-inositol → 2 H+ + CMP + 1-phosphatidyl-1D-myo-inositol (1-16:1, 2-16:1)  (endoplasmic reticulum membrane)
   Genes: PIS1
   Note: NOTES: model.S(1281,1147) curated (PR #222)

11. PI synthase (1-18:0, 2-16:1), ER membrane, EC 2.7.8.11
   CDP-diacylglycerol (1-18:0, 2-16:1) + myo-inositol → 2 H+ + CMP + 1-phosphatidyl-1D-myo-inositol (1-18:0, 2-16:1)  (endoplasmic reticulum membrane)
   Genes: PIS1
   Note: NOTES: model.S(1281,1148) curated (PR #222)

12. PI synthase (1-18:1, 2-16:1), ER membrane, EC 2.7.8.11
   CDP-diacylglycerol (1-18:1, 2-16:1) + myo-inositol → 2 H+ + CMP + 1-phosphatidyl-1D-myo-inositol (1-18:1, 2-16:1)  (endoplasmic reticulum membrane)
   Genes: PIS1
   Note: NOTES: model.S(1281,1149) curated (PR #222)

13. PI synthase (1-16:0, 2-18:1), ER membrane, EC 2.7.8.11
   CDP-diacylglycerol (1-16:0, 2-18:1) + myo-inositol → 2 H+ + CMP + 1-phosphatidyl-1D-myo-inositol (1-16:0, 2-18:1)  (endoplasmic reticulum membrane)
   Genes: PIS1
   Note: NOTES: model.S(1281,1150) curated (PR #222)

14. PI synthase (1-16:1, 2-18:1), ER membrane, EC 2.7.8.11
   CDP-diacylglycerol (1-16:1, 2-18:1) + myo-inositol → 2 H+ + CMP + 1-phosphatidyl-1D-myo-inositol (1-16:1, 2-18:1)  (endoplasmic reticulum membrane)
   Genes: PIS1
   Note: NOTES: model.S(1281,1151) curated (PR #222)

15. PI synthase (1-18:0, 2-18:1), ER membrane, EC 2.7.8.11
   CDP-diacylglycerol (1-18:0, 2-18:1) + myo-inositol → 2 H+ + CMP + 1-phosphatidyl-1D-myo-inositol (1-18:0, 2-18:1)  (endoplasmic reticulum membrane)
   Genes: PIS1
   Note: NOTES: model.S(1281,1152) curated (PR #222)

16. PI synthase (1-18:1, 2-18:1), ER membrane, EC 2.7.8.11
   CDP-diacylglycerol (1-18:1, 2-18:1) + myo-inositol → 2 H+ + CMP + 1-phosphatidyl-1D-myo-inositol (1-18:1, 2-18:1)  (endoplasmic reticulum membrane)
   Genes: PIS1
   Note: NOTES: model.S(1281,1153) curated (PR #222)

17. phosphatidylinositol 4-kinase (1-16:0, 2-16:1), vacuolar membrane, EC 2.7.1.67
   H+ + 1-phosphatidyl-1D-myo-inositol (1-16:0, 2-16:1) + ATP → ADP + 1-phosphatidyl-1D-myo-inositol 4-phosphate (1-16:0, 2-16:1)  (vacuolar membrane)
   Genes: LSB6
   Note: NOTES: model.S(1658,1512) curated (PR #222)

18. phosphatidylinositol 4-kinase (1-16:1, 2-16:1), vacuolar membrane, EC 2.7.1.67
   H+ + ATP + 1-phosphatidyl-1D-myo-inositol (1-16:1, 2-16:1) → ADP + 1-phosphatidyl-1D-myo-inositol 4-phosphate (1-16:1, 2-16:1)  (vacuolar membrane)
   Genes: LSB6
   Note: NOTES: model.S(1658,1513) curated (PR #222)

19. phosphatidylinositol 4-kinase (1-18:0, 2-16:1), vacuolar membrane, EC 2.7.1.67
   H+ + ATP + 1-phosphatidyl-1D-myo-inositol (1-18:0, 2-16:1) → ADP + 1-phosphatidyl-1D-myo-inositol 4-phosphate (1-18:0, 2-16:1)  (vacuolar membrane)
   Genes: LSB6
   Note: NOTES: model.S(1658,1514) curated (PR #222)

20. phosphatidylinositol 4-kinase (1-18:1, 2-16:1), vacuolar membrane, EC 2.7.1.67
   H+ + ATP + 1-phosphatidyl-1D-myo-inositol (1-18:1, 2-16:1) → ADP + 1-phosphatidyl-1D-myo-inositol 4-phosphate (1-18:1, 2-16:1)  (vacuolar membrane)
   Genes: LSB6
   Note: NOTES: model.S(1658,1515) curated (PR #222)

21. phosphatidylinositol 4-kinase (1-16:0, 2-18:1), vacuolar membrane, EC 2.7.1.67
   H+ + ATP + 1-phosphatidyl-1D-myo-inositol (1-16:0, 2-18:1) → ADP + 1-phosphatidyl-1D-myo-inositol 4-phosphate (1-16:0, 2-18:1)  (vacuolar membrane)
   Genes: LSB6
   Note: NOTES: model.S(1658,1516) curated (PR #222)

22. phosphatidylinositol 4-kinase (1-16:1, 2-18:1), vacuolar membrane, EC 2.7.1.67
   H+ + ATP + 1-phosphatidyl-1D-myo-inositol (1-16:1, 2-18:1) → ADP + 1-phosphatidyl-1D-myo-inositol 4-phosphate (1-16:1, 2-18:1)  (vacuolar membrane)
   Genes: LSB6
   Note: NOTES: model.S(1658,1517) curated (PR #222)

23. phosphatidylinositol 4-kinase (1-18:0, 2-18:1), vacuolar membrane, EC 2.7.1.67
   H+ + ATP + 1-phosphatidyl-1D-myo-inositol (1-18:0, 2-18:1) → ADP + 1-phosphatidyl-1D-myo-inositol 4-phosphate (1-18:0, 2-18:1)  (vacuolar membrane)
   Genes: LSB6
   Note: NOTES: model.S(1658,1518) curated (PR #222)

24. phosphatidylinositol 4-kinase (1-18:1, 2-18:1), vacuolar membrane, EC 2.7.1.67
   H+ + ATP + 1-phosphatidyl-1D-myo-inositol (1-18:1, 2-18:1) → ADP + 1-phosphatidyl-1D-myo-inositol 4-phosphate (1-18:1, 2-18:1)  (vacuolar membrane)
   Genes: LSB6
   Note: NOTES: model.S(1658,1519) curated (PR #222)

25. phosphatidylinositol 4-kinase (1-16:0, 2-16:1), nucleus, EC 2.7.1.67
   ATP + H+ + 1-phosphatidyl-1D-myo-inositol (1-16:0, 2-16:1) → ADP + 1-phosphatidyl-1D-myo-inositol 4-phosphate (1-16:0, 2-16:1)  (nucleus)
   Genes: PIK1
   Note: NOTES: model.S(607,1528) curated (PR #222)

26. PI 4-P 5-kinase (1-16:0, 2-16:1), nucleus, EC 2.7.1.68
   ATP + H+ + 1-phosphatidyl-1D-myo-inositol 4-phosphate (1-16:0, 2-16:1) → ADP + 1-phosphatidyl-1D-myo-inositol 4,5-bisphosphate (1-16:0, 2-16:1)  (nucleus)
   Genes: MSS4
   Note: NOTES: model.S(607,1544) curated (PR #222)

27. PI 4,5-P2 phospholipase C (1-16:0, 2-16:1), nucleus, EC 3.1.4.11
   H2O + 1-phosphatidyl-1D-myo-inositol 4,5-bisphosphate (1-16:0, 2-16:1) → 1D-myo-inositol 1,4,5-trisphosphate + 6 H+ + diglyceride (1-16:0, 2-16:1)  (nucleus)
   Genes: PLC1
   Note: NOTES: model.S(607,1764) curated (PR #222)

28. inositol-1,4,5-triphosphate 6-kinase, nucleus, EC 2.7.1.151
   1D-myo-inositol 1,4,5-trisphosphate + ATP → 1D-myo-inositol 1,4,5,6-tetrakisphosphate + ADP + H+  (nucleus)
   Genes: ARG82
   Note: NOTES: model.S(607,459) curated (PR #222)

29. inositol-1,4,5,6- tetrakisphosphate 3-kinase, nucleus, EC 2.7.1.151
   1D-myo-inositol 1,4,5,6-tetrakisphosphate + ATP → ADP + H+ + myo-inositol 1,3,4,5,6-pentakisphosphate  (nucleus)
   Genes: ARG82
   Note: NOTES: model.S(607,458) curated (PR #222)

30. inositol-1,3,4,5,6-pentakisphosphate 2-kinase, EC 2.7.1.158
   ATP + myo-inositol 1,3,4,5,6-pentakisphosphate → ADP + H+ + myo-inositol hexakisphosphate  (nucleus)
   Genes: IPK1
   Note: NOTES: model.S(607,456) curated (PR #222)

31. inositol-1,4,5-trisphosphate 3-kinase, nucleus, EC 2.7.1.151
   1D-myo-inositol 1,4,5-trisphosphate + ATP → 1D-myo-inositol 1,3,4,5-tetrakisphosphate + ADP + H+  (nucleus)
   Genes: ARG82
   Note: NOTES: model.S(607,460) curated (PR #222)

32. inositol-1,3,4,5-triphosphate 6-kinase, nucleus, EC 2.7.1.151
   1D-myo-inositol 1,3,4,5-tetrakisphosphate + ATP → ADP + H+ + myo-inositol 1,3,4,5,6-pentakisphosphate  (nucleus)
   Genes: ARG82
   Note: NOTES: model.S(607,457) curated (PR #222)

33. phosphatidylinositol 4-kinase (1-16:1, 2-16:1), nucleus, EC 2.7.1.67
   ATP + H+ + 1-phosphatidyl-1D-myo-inositol (1-16:1, 2-16:1) → ADP + 1-phosphatidyl-1D-myo-inositol 4-phosphate (1-16:1, 2-16:1)  (nucleus)
   Genes: PIK1
   Note: NOTES: model.S(607,1529) curated (PR #222)

34. PI 4-P 5-kinase (1-16:1, 2-16:1), nucleus, EC 2.7.1.68
   ATP + H+ + 1-phosphatidyl-1D-myo-inositol 4-phosphate (1-16:1, 2-16:1) → ADP + 1-phosphatidyl-1D-myo-inositol 4,5-bisphosphate (1-16:1, 2-16:1)  (nucleus)
   Genes: MSS4
   Note: NOTES: model.S(607,1545) curated (PR #222)

35. PI 4,5-P2 phospholipase C (1-16:1, 2-16:1), nucleus, EC 3.1.4.11
   H2O + 1-phosphatidyl-1D-myo-inositol 4,5-bisphosphate (1-16:1, 2-16:1) → 1D-myo-inositol 1,4,5-trisphosphate + 6 H+ + diglyceride (1-16:1, 2-16:1)  (nucleus)
   Genes: PLC1
   Note: NOTES: model.S(607,1765) curated (PR #222)

36. phosphatidylinositol 4-kinase (1-18:0, 2-16:1), nucleus, EC 2.7.1.67
   ATP + H+ + 1-phosphatidyl-1D-myo-inositol (1-18:0, 2-16:1) → ADP + 1-phosphatidyl-1D-myo-inositol 4-phosphate (1-18:0, 2-16:1)  (nucleus)
   Genes: PIK1
   Note: NOTES: model.S(607,1530) curated (PR #222)

37. PI 4-P 5-kinase (1-18:0, 2-16:1), nucleus, EC 2.7.1.68
   ATP + H+ + 1-phosphatidyl-1D-myo-inositol 4-phosphate (1-18:0, 2-16:1) → ADP + 1-phosphatidyl-1D-myo-inositol 4,5-bisphosphate (1-18:0, 2-16:1)  (nucleus)
   Genes: MSS4
   Note: NOTES: model.S(607,1546) curated (PR #222)

38. PI 4,5-P2 phospholipase C (1-18:0, 2-16:1), nucleus, EC 3.1.4.11
   H2O + 1-phosphatidyl-1D-myo-inositol 4,5-bisphosphate (1-18:0, 2-16:1) → 1D-myo-inositol 1,4,5-trisphosphate + 6 H+ + diglyceride (1-18:0, 2-16:1)  (nucleus)
   Genes: PLC1
   Note: NOTES: model.S(607,1766) curated (PR #222)

39. phosphatidylinositol 4-kinase (1-18:1, 2-16:1), nucleus, EC 2.7.1.67
   ATP + H+ + 1-phosphatidyl-1D-myo-inositol (1-18:1, 2-16:1) → ADP + 1-phosphatidyl-1D-myo-inositol 4-phosphate (1-18:1, 2-16:1)  (nucleus)
   Genes: PIK1
   Note: NOTES: model.S(607,1531) curated (PR #222)

40. PI 4-P 5-kinase (1-18:1, 2-16:1), nucleus, EC 2.7.1.68
   ATP + H+ + 1-phosphatidyl-1D-myo-inositol 4-phosphate (1-18:1, 2-16:1) → ADP + 1-phosphatidyl-1D-myo-inositol 4,5-bisphosphate (1-18:1, 2-16:1)  (nucleus)
   Genes: MSS4
   Note: NOTES: model.S(607,1547) curated (PR #222)

41. PI 4,5-P2 phospholipase C (1-18:1, 2-16:1), nucleus, EC 3.1.4.11
   H2O + 1-phosphatidyl-1D-myo-inositol 4,5-bisphosphate (1-18:1, 2-16:1) → 1D-myo-inositol 1,4,5-trisphosphate + 6 H+ + diglyceride (1-18:1, 2-16:1)  (nucleus)
   Genes: PLC1
   Note: NOTES: model.S(607,1767) curated (PR #222)

42. phosphatidylinositol 4-kinase (1-16:0, 2-18:1), nucleus, EC 2.7.1.67
   ATP + H+ + 1-phosphatidyl-1D-myo-inositol (1-16:0, 2-18:1) → ADP + 1-phosphatidyl-1D-myo-inositol 4-phosphate (1-16:0, 2-18:1)  (nucleus)
   Genes: PIK1
   Note: NOTES: model.S(607,1532) curated (PR #222)

43. PI 4-P 5-kinase (1-16:0, 2-18:1), nucleus, EC 2.7.1.68
   ATP + H+ + 1-phosphatidyl-1D-myo-inositol 4-phosphate (1-16:0, 2-18:1) → ADP + 1-phosphatidyl-1D-myo-inositol 4,5-bisphosphate (1-16:0, 2-18:1)  (nucleus)
   Genes: MSS4
   Note: NOTES: model.S(607,1548) curated (PR #222)

44. PI 4,5-P2 phospholipase C (1-16:0, 2-18:1), nucleus, EC 3.1.4.11
   H2O + 1-phosphatidyl-1D-myo-inositol 4,5-bisphosphate (1-16:0, 2-18:1) → 1D-myo-inositol 1,4,5-trisphosphate + 6 H+ + diglyceride (1-16:0, 2-18:1)  (nucleus)
   Genes: PLC1
   Note: NOTES: model.S(607,1768) curated (PR #222)

45. phosphatidylinositol 4-kinase (1-16:1, 2-18:1), nucleus, EC 2.7.1.67
   ATP + H+ + 1-phosphatidyl-1D-myo-inositol (1-16:1, 2-18:1) → ADP + 1-phosphatidyl-1D-myo-inositol 4-phosphate (1-16:1, 2-18:1)  (nucleus)
   Genes: PIK1
   Note: NOTES: model.S(607,1533) curated (PR #222)

46. PI 4-P 5-kinase (1-16:1, 2-18:1), nucleus, EC 2.7.1.68
   ATP + H+ + 1-phosphatidyl-1D-myo-inositol 4-phosphate (1-16:1, 2-18:1) → ADP + 1-phosphatidyl-1D-myo-inositol 4,5-bisphosphate (1-16:1, 2-18:1)  (nucleus)
   Genes: MSS4
   Note: NOTES: model.S(607,1549) curated (PR #222)

47. PI 4,5-P2 phospholipase C (1-16:1, 2-18:1), nucleus, EC 3.1.4.11
   H2O + 1-phosphatidyl-1D-myo-inositol 4,5-bisphosphate (1-16:1, 2-18:1) → 1D-myo-inositol 1,4,5-trisphosphate + 6 H+ + diglyceride (1-16:1, 2-18:1)  (nucleus)
   Genes: PLC1
   Note: NOTES: model.S(607,1769) curated (PR #222)

48. phosphatidylinositol 4-kinase (1-18:0, 2-18:1), nucleus, EC 2.7.1.67
   ATP + H+ + 1-phosphatidyl-1D-myo-inositol (1-18:0, 2-18:1) → ADP + 1-phosphatidyl-1D-myo-inositol 4-phosphate (1-18:0, 2-18:1)  (nucleus)
   Genes: PIK1
   Note: NOTES: model.S(607,1534) curated (PR #222)

49. PI 4-P 5-kinase (1-18:0, 2-18:1), nucleus, EC 2.7.1.68
   ATP + H+ + 1-phosphatidyl-1D-myo-inositol 4-phosphate (1-18:0, 2-18:1) → ADP + 1-phosphatidyl-1D-myo-inositol 4,5-bisphosphate (1-18:0, 2-18:1)  (nucleus)
   Genes: MSS4
   Note: NOTES: model.S(607,1550) curated (PR #222)

50. PI 4,5-P2 phospholipase C (1-18:0, 2-18:1), nucleus, EC 3.1.4.11
   H2O + 1-phosphatidyl-1D-myo-inositol 4,5-bisphosphate (1-18:0, 2-18:1) → 1D-myo-inositol 1,4,5-trisphosphate + 6 H+ + diglyceride (1-18:0, 2-18:1)  (nucleus)
   Genes: PLC1
   Note: NOTES: model.S(607,1770) curated (PR #222)

51. phosphatidylinositol 4-kinase (1-18:1, 2-18:1), nucleus, EC 2.7.1.67
   ATP + H+ + 1-phosphatidyl-1D-myo-inositol (1-18:1, 2-18:1) → ADP + 1-phosphatidyl-1D-myo-inositol 4-phosphate (1-18:1, 2-18:1)  (nucleus)
   Genes: PIK1
   Note: NOTES: model.S(607,1535) curated (PR #222)

52. PI 4-P 5-kinase (1-18:1, 2-18:1), nucleus, EC 2.7.1.68
   ATP + H+ + 1-phosphatidyl-1D-myo-inositol 4-phosphate (1-18:1, 2-18:1) → ADP + 1-phosphatidyl-1D-myo-inositol 4,5-bisphosphate (1-18:1, 2-18:1)  (nucleus)
   Genes: MSS4
   Note: NOTES: model.S(607,1551) curated (PR #222)

53. PI 4,5-P2 phospholipase C (1-18:1, 2-18:1), nucleus, EC 3.1.4.11
   H2O + 1-phosphatidyl-1D-myo-inositol 4,5-bisphosphate (1-18:1, 2-18:1) → 1D-myo-inositol 1,4,5-trisphosphate + 6 H+ + diglyceride (1-18:1, 2-18:1)  (nucleus)
   Genes: PLC1
   Note: NOTES: model.S(607,1771) curated (PR #222)

54. phosphatidylinositol 3-kinase (1-16:0, 2-16:1), vacuolar membrane, EC 2.7.1.137, 2.7.11.1
   H+ + 1-phosphatidyl-1D-myo-inositol (1-16:0, 2-16:1) + ATP → ADP + 1-phosphatidyl-1D-myo-inositol 3-phosphate (1-16:0, 2-16:1)  (vacuolar membrane)
   Genes: (VPS15 and VPS34) or (VPS15 and VPS34 and VPS30 and VPS38) or (VPS15 and VPS34 and ATG14 and VPS30 and ATG38)
   Note: NOTES: model.S(1658,1536) curated (PR #222)

55. PI 3-P 5-kinase (1-16:0, 2-16:1), vacuolar membrane, EC 2.7.1.150
   H+ + ATP + 1-phosphatidyl-1D-myo-inositol 3-phosphate (1-16:0, 2-16:1) → ADP + 1-phosphatidyl-1D-myo-inositol 3,5-bisphosphate (1-16:0, 2-16:1)  (vacuolar membrane)
   Genes: FAB1
   Note: NOTES: model.S(1658,1560) curated (PR #222)

56. PI 3,5-P2 phosphatase (1-16:0, 2-16:1), vacuolar membrane, EC 3.1.3.-
   H2O + 1-phosphatidyl-1D-myo-inositol 3,5-bisphosphate (1-16:0, 2-16:1) → phosphate + 2 H+ + 1-phosphatidyl-1D-myo-inositol 3-phosphate (1-16:0, 2-16:1)  (vacuolar membrane)
   Genes: FAB1 and FIG4 and ATG18 and VAC7 and VAC14
   Note: NOTES: model.S(1658,1890) curated (PR #222)

57. phosphatidylinositol 3-kinase (1-16:1, 2-16:1), vacuolar membrane, EC 2.7.1.137, 2.7.11.1
   H+ + ATP + 1-phosphatidyl-1D-myo-inositol (1-16:1, 2-16:1) → ADP + 1-phosphatidyl-1D-myo-inositol 3-phosphate (1-16:1, 2-16:1)  (vacuolar membrane)
   Genes: (VPS15 and VPS34) or (VPS15 and VPS34 and VPS30 and VPS38) or (VPS15 and VPS34 and ATG14 and VPS30 and ATG38)
   Note: NOTES: model.S(1658,1537) curated (PR #222)

58. PI 3-P 5-kinase (1-16:1, 2-16:1), vacuolar membrane, EC 2.7.1.150
   H+ + ATP + 1-phosphatidyl-1D-myo-inositol 3-phosphate (1-16:1, 2-16:1) → ADP + 1-phosphatidyl-1D-myo-inositol 3,5-bisphosphate (1-16:1, 2-16:1)  (vacuolar membrane)
   Genes: FAB1
   Note: NOTES: model.S(1658,1561) curated (PR #222)

59. PI 3,5-P2 phosphatase (1-16:1, 2-16:1), vacuolar membrane, EC 3.1.3.-
   H2O + 1-phosphatidyl-1D-myo-inositol 3,5-bisphosphate (1-16:1, 2-16:1) → phosphate + 2 H+ + 1-phosphatidyl-1D-myo-inositol 3-phosphate (1-16:1, 2-16:1)  (vacuolar membrane)
   Genes: FAB1 and FIG4 and ATG18 and VAC7 and VAC14
   Note: NOTES: model.S(1658,1891) curated (PR #222)

60. phosphatidylinositol 3-kinase (1-18:0, 2-16:1), vacuolar membrane, EC 2.7.1.137, 2.7.11.1
   H+ + ATP + 1-phosphatidyl-1D-myo-inositol (1-18:0, 2-16:1) → ADP + 1-phosphatidyl-1D-myo-inositol 3-phosphate (1-18:0, 2-16:1)  (vacuolar membrane)
   Genes: (VPS15 and VPS34) or (VPS15 and VPS34 and VPS30 and VPS38) or (VPS15 and VPS34 and ATG14 and VPS30 and ATG38)
   Note: NOTES: model.S(1658,1538) curated (PR #222)

61. PI 3-P 5-kinase (1-18:0, 2-16:1), vacuolar membrane, EC 2.7.1.150
   H+ + ATP + 1-phosphatidyl-1D-myo-inositol 3-phosphate (1-18:0, 2-16:1) → ADP + 1-phosphatidyl-1D-myo-inositol 3,5-bisphosphate (1-18:0, 2-16:1)  (vacuolar membrane)
   Genes: FAB1
   Note: NOTES: model.S(1658,1562) curated (PR #222)

62. PI 3,5-P2 phosphatase (1-18:0, 2-16:1), vacuolar membrane, EC 3.1.3.-
   H2O + 1-phosphatidyl-1D-myo-inositol 3,5-bisphosphate (1-18:0, 2-16:1) → phosphate + 2 H+ + 1-phosphatidyl-1D-myo-inositol 3-phosphate (1-18:0, 2-16:1)  (vacuolar membrane)
   Genes: FAB1 and FIG4 and ATG18 and VAC7 and VAC14
   Note: NOTES: model.S(1658,1892) curated (PR #222)

63. phosphatidylinositol 3-kinase (1-18:1, 2-16:1), vacuolar membrane, EC 2.7.1.137, 2.7.11.1
   H+ + ATP + 1-phosphatidyl-1D-myo-inositol (1-18:1, 2-16:1) → ADP + 1-phosphatidyl-1D-myo-inositol 3-phosphate (1-18:1, 2-16:1)  (vacuolar membrane)
   Genes: (VPS15 and VPS34) or (VPS15 and VPS34 and VPS30 and VPS38) or (VPS15 and VPS34 and ATG14 and VPS30 and ATG38)
   Note: NOTES: model.S(1658,1539) curated (PR #222)

64. PI 3-P 5-kinase (1-18:1, 2-16:1), vacuolar membrane, EC 2.7.1.150
   H+ + ATP + 1-phosphatidyl-1D-myo-inositol 3-phosphate (1-18:1, 2-16:1) → ADP + 1-phosphatidyl-1D-myo-inositol 3,5-bisphosphate (1-18:1, 2-16:1)  (vacuolar membrane)
   Genes: FAB1
   Note: NOTES: model.S(1658,1563) curated (PR #222)

65. PI 3,5-P2 phosphatase (1-18:1, 2-16:1), vacuolar membrane, EC 3.1.3.-
   H2O + 1-phosphatidyl-1D-myo-inositol 3,5-bisphosphate (1-18:1, 2-16:1) → phosphate + 2 H+ + 1-phosphatidyl-1D-myo-inositol 3-phosphate (1-18:1, 2-16:1)  (vacuolar membrane)
   Genes: FAB1 and FIG4 and ATG18 and VAC7 and VAC14
   Note: NOTES: model.S(1658,1893) curated (PR #222)

66. phosphatidylinositol 3-kinase (1-16:0, 2-18:1), vacuolar membrane, EC 2.7.1.137, 2.7.11.1
   H+ + ATP + 1-phosphatidyl-1D-myo-inositol (1-16:0, 2-18:1) → ADP + 1-phosphatidyl-1D-myo-inositol 3-phosphate (1-16:0, 2-18:1)  (vacuolar membrane)
   Genes: (VPS15 and VPS34) or (VPS15 and VPS34 and VPS30 and VPS38) or (VPS15 and VPS34 and ATG14 and VPS30 and ATG38)
   Note: NOTES: model.S(1658,1540) curated (PR #222)

67. PI 3-P 5-kinase (1-16:0, 2-18:1), vacuolar membrane, EC 2.7.1.150
   H+ + ATP + 1-phosphatidyl-1D-myo-inositol 3-phosphate (1-16:0, 2-18:1) → ADP + 1-phosphatidyl-1D-myo-inositol 3,5-bisphosphate (1-16:0, 2-18:1)  (vacuolar membrane)
   Genes: FAB1
   Note: NOTES: model.S(1658,1564) curated (PR #222)

68. PI 3,5-P2 phosphatase (1-16:0, 2-18:1), vacuolar membrane, EC 3.1.3.-
   H2O + 1-phosphatidyl-1D-myo-inositol 3,5-bisphosphate (1-16:0, 2-18:1) → phosphate + 2 H+ + 1-phosphatidyl-1D-myo-inositol 3-phosphate (1-16:0, 2-18:1)  (vacuolar membrane)
   Genes: FAB1 and FIG4 and ATG18 and VAC7 and VAC14
   Note: NOTES: model.S(1658,1894) curated (PR #222)

69. phosphatidylinositol 3-kinase (1-16:1, 2-18:1), vacuolar membrane, EC 2.7.1.137, 2.7.11.1
   H+ + ATP + 1-phosphatidyl-1D-myo-inositol (1-16:1, 2-18:1) → ADP + 1-phosphatidyl-1D-myo-inositol 3-phosphate (1-16:1, 2-18:1)  (vacuolar membrane)
   Genes: (VPS15 and VPS34) or (VPS15 and VPS34 and VPS30 and VPS38) or (VPS15 and VPS34 and ATG14 and VPS30 and ATG38)
   Note: NOTES: model.S(1658,1541) curated (PR #222)

70. PI 3-P 5-kinase (1-16:1, 2-18:1), vacuolar membrane, EC 2.7.1.150
   H+ + ATP + 1-phosphatidyl-1D-myo-inositol 3-phosphate (1-16:1, 2-18:1) → ADP + 1-phosphatidyl-1D-myo-inositol 3,5-bisphosphate (1-16:1, 2-18:1)  (vacuolar membrane)
   Genes: FAB1
   Note: NOTES: model.S(1658,1565) curated (PR #222)

71. PI 3,5-P2 phosphatase (1-16:1, 2-18:1), vacuolar membrane, EC 3.1.3.-
   H2O + 1-phosphatidyl-1D-myo-inositol 3,5-bisphosphate (1-16:1, 2-18:1) → phosphate + 2 H+ + 1-phosphatidyl-1D-myo-inositol 3-phosphate (1-16:1, 2-18:1)  (vacuolar membrane)
   Genes: FAB1 and FIG4 and ATG18 and VAC7 and VAC14
   Note: NOTES: model.S(1658,1895) curated (PR #222)

72. phosphatidylinositol 3-kinase (1-18:0, 2-18:1), vacuolar membrane, EC 2.7.1.137, 2.7.11.1
   H+ + ATP + 1-phosphatidyl-1D-myo-inositol (1-18:0, 2-18:1) → ADP + 1-phosphatidyl-1D-myo-inositol 3-phosphate (1-18:0, 2-18:1)  (vacuolar membrane)
   Genes: (VPS15 and VPS34) or (VPS15 and VPS34 and VPS30 and VPS38) or (VPS15 and VPS34 and ATG14 and VPS30 and ATG38)
   Note: NOTES: model.S(1658,1542) curated (PR #222)

73. PI 3-P 5-kinase (1-18:0, 2-18:1), vacuolar membrane, EC 2.7.1.150
   H+ + ATP + 1-phosphatidyl-1D-myo-inositol 3-phosphate (1-18:0, 2-18:1) → ADP + 1-phosphatidyl-1D-myo-inositol 3,5-bisphosphate (1-18:0, 2-18:1)  (vacuolar membrane)
   Genes: FAB1
   Note: NOTES: model.S(1658,1566) curated (PR #222)

74. PI 3,5-P2 phosphatase (1-18:0, 2-18:1), vacuolar membrane, EC 3.1.3.-
   H2O + 1-phosphatidyl-1D-myo-inositol 3,5-bisphosphate (1-18:0, 2-18:1) → phosphate + 2 H+ + 1-phosphatidyl-1D-myo-inositol 3-phosphate (1-18:0, 2-18:1)  (vacuolar membrane)
   Genes: FAB1 and FIG4 and ATG18 and VAC7 and VAC14
   Note: NOTES: model.S(1658,1896) curated (PR #222)

75. phosphatidylinositol 3-kinase (1-18:1, 2-18:1), vacuolar membrane, EC 2.7.1.137, 2.7.11.1
   H+ + ATP + 1-phosphatidyl-1D-myo-inositol (1-18:1, 2-18:1) → ADP + 1-phosphatidyl-1D-myo-inositol 3-phosphate (1-18:1, 2-18:1)  (vacuolar membrane)
   Genes: (VPS15 and VPS34) or (VPS15 and VPS34 and VPS30 and VPS38) or (VPS15 and VPS34 and ATG14 and VPS30 and ATG38)
   Note: NOTES: model.S(1658,1543) curated (PR #222)

76. PI 3-P 5-kinase (1-18:1, 2-18:1), vacuolar membrane, EC 2.7.1.150
   H+ + ATP + 1-phosphatidyl-1D-myo-inositol 3-phosphate (1-18:1, 2-18:1) → ADP + 1-phosphatidyl-1D-myo-inositol 3,5-bisphosphate (1-18:1, 2-18:1)  (vacuolar membrane)
   Genes: FAB1
   Note: NOTES: model.S(1658,1567) curated (PR #222)

77. PI 3,5-P2 phosphatase (1-18:1, 2-18:1), vacuolar membrane, EC 3.1.3.-
   H2O + 1-phosphatidyl-1D-myo-inositol 3,5-bisphosphate (1-18:1, 2-18:1) → phosphate + 2 H+ + 1-phosphatidyl-1D-myo-inositol 3-phosphate (1-18:1, 2-18:1)  (vacuolar membrane)
   Genes: FAB1 and FIG4 and ATG18 and VAC7 and VAC14
   Note: NOTES: model.S(1658,1897) curated (PR #222)

78. PI 4,5-P2 phospholipase C (1-16:0, 2-16:1), cytoplasm, EC 3.1.4.11
   H2O + 1-phosphatidyl-1D-myo-inositol 4,5-bisphosphate (1-16:0, 2-16:1) → 6 H+ + diglyceride (1-16:0, 2-16:1) + 1D-myo-inositol 1,4,5-trisphosphate  (cytoplasm)
   Genes: PLC1
   Note: NOTES: model.S(601,1756) curated (PR #222)

79. PI 4,5-P2 phospholipase C (1-16:1, 2-16:1), cytoplasm, EC 3.1.4.11
   H2O + 1-phosphatidyl-1D-myo-inositol 4,5-bisphosphate (1-16:1, 2-16:1) → 6 H+ + 1D-myo-inositol 1,4,5-trisphosphate + diglyceride (1-16:1, 2-16:1)  (cytoplasm)
   Genes: PLC1
   Note: NOTES: model.S(601,1757) curated (PR #222)

80. PI 4,5-P2 phospholipase C (1-18:0, 2-16:1), cytoplasm, EC 3.1.4.11
   H2O + 1-phosphatidyl-1D-myo-inositol 4,5-bisphosphate (1-18:0, 2-16:1) → 6 H+ + 1D-myo-inositol 1,4,5-trisphosphate + diglyceride (1-18:0, 2-16:1)  (cytoplasm)
   Genes: PLC1
   Note: NOTES: model.S(601,1758) curated (PR #222)

81. PI 4,5-P2 phospholipase C (1-18:1, 2-16:1), cytoplasm, EC 3.1.4.11
   H2O + 1-phosphatidyl-1D-myo-inositol 4,5-bisphosphate (1-18:1, 2-16:1) → 6 H+ + 1D-myo-inositol 1,4,5-trisphosphate + diglyceride (1-18:1, 2-16:1)  (cytoplasm)
   Genes: PLC1
   Note: NOTES: model.S(601,1759) curated (PR #222)

82. PI 4,5-P2 phospholipase C (1-16:0, 2-18:1), cytoplasm, EC 3.1.4.11
   H2O + 1-phosphatidyl-1D-myo-inositol 4,5-bisphosphate (1-16:0, 2-18:1) → 6 H+ + 1D-myo-inositol 1,4,5-trisphosphate + diglyceride (1-16:0, 2-18:1)  (cytoplasm)
   Genes: PLC1
   Note: NOTES: model.S(601,1760) curated (PR #222)

83. PI 4,5-P2 phospholipase C (1-16:1, 2-18:1), cytoplasm, EC 3.1.4.11
   H2O + 1-phosphatidyl-1D-myo-inositol 4,5-bisphosphate (1-16:1, 2-18:1) → 6 H+ + 1D-myo-inositol 1,4,5-trisphosphate + diglyceride (1-16:1, 2-18:1)  (cytoplasm)
   Genes: PLC1
   Note: NOTES: model.S(601,1761) curated (PR #222)

84. PI 4,5-P2 phospholipase C (1-18:0, 2-18:1), cytoplasm, EC 3.1.4.11
   H2O + 1-phosphatidyl-1D-myo-inositol 4,5-bisphosphate (1-18:0, 2-18:1) → 6 H+ + 1D-myo-inositol 1,4,5-trisphosphate + diglyceride (1-18:0, 2-18:1)  (cytoplasm)
   Genes: PLC1
   Note: NOTES: model.S(601,1762) curated (PR #222)

85. PI 4,5-P2 phospholipase C (1-18:1, 2-18:1), cytoplasm, EC 3.1.4.11
   H2O + 1-phosphatidyl-1D-myo-inositol 4,5-bisphosphate (1-18:1, 2-18:1) → 6 H+ + 1D-myo-inositol 1,4,5-trisphosphate + diglyceride (1-18:1, 2-18:1)  (cytoplasm)
   Genes: PLC1
   Note: NOTES: model.S(601,1763) curated (PR #222)

86. PI 3-P phosphatase (1-16:0, 2-16:1), ER membrane, EC 3.1.3.-
   H2O + 1-phosphatidyl-1D-myo-inositol 3-phosphate (1-16:0, 2-16:1) → 2 H+ + phosphate + 1-phosphatidyl-1D-myo-inositol (1-16:0, 2-16:1)  (endoplasmic reticulum membrane)
   Genes: SAC1
   Note: NOTES: model.S(1281,1802) curated (PR #222)

87. PI 3-P phosphatase (1-16:1, 2-16:1), ER membrane, EC 3.1.3.-
   H2O + 1-phosphatidyl-1D-myo-inositol 3-phosphate (1-16:1, 2-16:1) → 2 H+ + phosphate + 1-phosphatidyl-1D-myo-inositol (1-16:1, 2-16:1)  (endoplasmic reticulum membrane)
   Genes: SAC1
   Note: NOTES: model.S(1281,1803) curated (PR #222)

88. PI 3-P phosphatase (1-18:0, 2-16:1), ER membrane, EC 3.1.3.-
   H2O + 1-phosphatidyl-1D-myo-inositol 3-phosphate (1-18:0, 2-16:1) → 2 H+ + phosphate + 1-phosphatidyl-1D-myo-inositol (1-18:0, 2-16:1)  (endoplasmic reticulum membrane)
   Genes: SAC1
   Note: NOTES: model.S(1281,1804) curated (PR #222)

89. PI 3-P phosphatase (1-18:1, 2-16:1), ER membrane, EC 3.1.3.-
   H2O + 1-phosphatidyl-1D-myo-inositol 3-phosphate (1-18:1, 2-16:1) → 2 H+ + phosphate + 1-phosphatidyl-1D-myo-inositol (1-18:1, 2-16:1)  (endoplasmic reticulum membrane)
   Genes: SAC1
   Note: NOTES: model.S(1281,1805) curated (PR #222)

90. PI 3-P phosphatase (1-16:0, 2-18:1), ER membrane, EC 3.1.3.-
   H2O + 1-phosphatidyl-1D-myo-inositol 3-phosphate (1-16:0, 2-18:1) → 2 H+ + phosphate + 1-phosphatidyl-1D-myo-inositol (1-16:0, 2-18:1)  (endoplasmic reticulum membrane)
   Genes: SAC1
   Note: NOTES: model.S(1281,1806) curated (PR #222)

91. PI 3-P phosphatase (1-16:1, 2-18:1), ER membrane, EC 3.1.3.-
   H2O + 1-phosphatidyl-1D-myo-inositol 3-phosphate (1-16:1, 2-18:1) → 2 H+ + phosphate + 1-phosphatidyl-1D-myo-inositol (1-16:1, 2-18:1)  (endoplasmic reticulum membrane)
   Genes: SAC1
   Note: NOTES: model.S(1281,1807) curated (PR #222)

92. PI 3-P phosphatase (1-18:0, 2-18:1), ER membrane, EC 3.1.3.-
   H2O + 1-phosphatidyl-1D-myo-inositol 3-phosphate (1-18:0, 2-18:1) → 2 H+ + phosphate + 1-phosphatidyl-1D-myo-inositol (1-18:0, 2-18:1)  (endoplasmic reticulum membrane)
   Genes: SAC1
   Note: NOTES: model.S(1281,1808) curated (PR #222)

93. PI 3-P phosphatase (1-18:1, 2-18:1), ER membrane, EC 3.1.3.-
   H2O + 1-phosphatidyl-1D-myo-inositol 3-phosphate (1-18:1, 2-18:1) → 2 H+ + phosphate + 1-phosphatidyl-1D-myo-inositol (1-18:1, 2-18:1)  (endoplasmic reticulum membrane)
   Genes: SAC1
   Note: NOTES: model.S(1281,1809) curated (PR #222)

94. PI 3-P phosphatase (1-16:0, 2-16:1), Golgi membrane, EC 3.1.3.-
   H2O + 1-phosphatidyl-1D-myo-inositol 3-phosphate (1-16:0, 2-16:1) → phosphate + 2 H+ + 1-phosphatidyl-1D-myo-inositol (1-16:0, 2-16:1)  (Golgi membrane)
   Genes: SAC1
   Note: NOTES: model.S(1640,1810) curated (PR #222)

95. phosphatidylinositol 4-kinase (1-16:0, 2-16:1), Golgi membrane, EC 2.7.1.67
   H+ + 1-phosphatidyl-1D-myo-inositol (1-16:0, 2-16:1) + ATP → ADP + 1-phosphatidyl-1D-myo-inositol 4-phosphate (1-16:0, 2-16:1)  (Golgi membrane)
   Genes: FRQ1 and PIK1
   Note: NOTES: model.S(1640,1520) curated (PR #222)

96. PI 4-P phosphatase (1-16:0, 2-16:1), Golgi membrane, EC 3.1.3.-
   H2O + 1-phosphatidyl-1D-myo-inositol 4-phosphate (1-16:0, 2-16:1) → phosphate + 2 H+ + 1-phosphatidyl-1D-myo-inositol (1-16:0, 2-16:1)  (Golgi membrane)
   Genes: SAC1
   Note: NOTES: model.S(1640,1842) curated (PR #222)

97. PI 3-P phosphatase (1-16:1, 2-16:1), Golgi membrane, EC 3.1.3.-
   H2O + 1-phosphatidyl-1D-myo-inositol 3-phosphate (1-16:1, 2-16:1) → phosphate + 2 H+ + 1-phosphatidyl-1D-myo-inositol (1-16:1, 2-16:1)  (Golgi membrane)
   Genes: SAC1
   Note: NOTES: model.S(1640,1811) curated (PR #222)

98. phosphatidylinositol 4-kinase (1-16:1, 2-16:1), Golgi membrane, EC 2.7.1.67
   H+ + ATP + 1-phosphatidyl-1D-myo-inositol (1-16:1, 2-16:1) → ADP + 1-phosphatidyl-1D-myo-inositol 4-phosphate (1-16:1, 2-16:1)  (Golgi membrane)
   Genes: FRQ1 and PIK1
   Note: NOTES: model.S(1640,1521) curated (PR #222)

99. PI 4-P phosphatase (1-16:1, 2-16:1), Golgi membrane, EC 3.1.3.-
   H2O + 1-phosphatidyl-1D-myo-inositol 4-phosphate (1-16:1, 2-16:1) → phosphate + 2 H+ + 1-phosphatidyl-1D-myo-inositol (1-16:1, 2-16:1)  (Golgi membrane)
   Genes: SAC1
   Note: NOTES: model.S(1640,1843) curated (PR #222)

100. PI 3-P phosphatase (1-18:0, 2-16:1), Golgi membrane, EC 3.1.3.-
   H2O + 1-phosphatidyl-1D-myo-inositol 3-phosphate (1-18:0, 2-16:1) → phosphate + 2 H+ + 1-phosphatidyl-1D-myo-inositol (1-18:0, 2-16:1)  (Golgi membrane)
   Genes: SAC1
   Note: NOTES: model.S(1640,1812) curated (PR #222)

101. phosphatidylinositol 4-kinase (1-18:0, 2-16:1), Golgi membrane, EC 2.7.1.67
   H+ + ATP + 1-phosphatidyl-1D-myo-inositol (1-18:0, 2-16:1) → ADP + 1-phosphatidyl-1D-myo-inositol 4-phosphate (1-18:0, 2-16:1)  (Golgi membrane)
   Genes: FRQ1 and PIK1
   Note: NOTES: model.S(1640,1522) curated (PR #222)

102. PI 4-P phosphatase (1-18:0, 2-16:1), Golgi membrane, EC 3.1.3.-
   H2O + 1-phosphatidyl-1D-myo-inositol 4-phosphate (1-18:0, 2-16:1) → phosphate + 2 H+ + 1-phosphatidyl-1D-myo-inositol (1-18:0, 2-16:1)  (Golgi membrane)
   Genes: SAC1
   Note: NOTES: model.S(1640,1844) curated (PR #222)

103. PI 3-P phosphatase (1-18:1, 2-16:1), Golgi membrane, EC 3.1.3.-
   H2O + 1-phosphatidyl-1D-myo-inositol 3-phosphate (1-18:1, 2-16:1) → phosphate + 2 H+ + 1-phosphatidyl-1D-myo-inositol (1-18:1, 2-16:1)  (Golgi membrane)
   Genes: SAC1
   Note: NOTES: model.S(1640,1813) curated (PR #222)

104. phosphatidylinositol 4-kinase (1-18:1, 2-16:1), Golgi membrane, EC 2.7.1.67
   H+ + ATP + 1-phosphatidyl-1D-myo-inositol (1-18:1, 2-16:1) → ADP + 1-phosphatidyl-1D-myo-inositol 4-phosphate (1-18:1, 2-16:1)  (Golgi membrane)
   Genes: FRQ1 and PIK1
   Note: NOTES: model.S(1640,1523) curated (PR #222)

105. PI 4-P phosphatase (1-18:1, 2-16:1), Golgi membrane, EC 3.1.3.-
   H2O + 1-phosphatidyl-1D-myo-inositol 4-phosphate (1-18:1, 2-16:1) → phosphate + 2 H+ + 1-phosphatidyl-1D-myo-inositol (1-18:1, 2-16:1)  (Golgi membrane)
   Genes: SAC1
   Note: NOTES: model.S(1640,1845) curated (PR #222)

106. PI 3-P phosphatase (1-16:0, 2-18:1), Golgi membrane, EC 3.1.3.-
   H2O + 1-phosphatidyl-1D-myo-inositol 3-phosphate (1-16:0, 2-18:1) → phosphate + 2 H+ + 1-phosphatidyl-1D-myo-inositol (1-16:0, 2-18:1)  (Golgi membrane)
   Genes: SAC1
   Note: NOTES: model.S(1640,1814) curated (PR #222)

107. phosphatidylinositol 4-kinase (1-16:0, 2-18:1), Golgi membrane, EC 2.7.1.67
   H+ + ATP + 1-phosphatidyl-1D-myo-inositol (1-16:0, 2-18:1) → ADP + 1-phosphatidyl-1D-myo-inositol 4-phosphate (1-16:0, 2-18:1)  (Golgi membrane)
   Genes: FRQ1 and PIK1
   Note: NOTES: model.S(1640,1524) curated (PR #222)

108. PI 4-P phosphatase (1-16:0, 2-18:1), Golgi membrane, EC 3.1.3.-
   H2O + 1-phosphatidyl-1D-myo-inositol 4-phosphate (1-16:0, 2-18:1) → phosphate + 2 H+ + 1-phosphatidyl-1D-myo-inositol (1-16:0, 2-18:1)  (Golgi membrane)
   Genes: SAC1
   Note: NOTES: model.S(1640,1846) curated (PR #222)

109. PI 3-P phosphatase (1-16:1, 2-18:1), Golgi membrane, EC 3.1.3.-
   H2O + 1-phosphatidyl-1D-myo-inositol 3-phosphate (1-16:1, 2-18:1) → phosphate + 2 H+ + 1-phosphatidyl-1D-myo-inositol (1-16:1, 2-18:1)  (Golgi membrane)
   Genes: SAC1
   Note: NOTES: model.S(1640,1815) curated (PR #222)

Subsystem: Inositol phosphate metabolism